Reactions with no subsystem in Streptococcus equinus
Subsystem of Generated by homology with MetaCyc database (JunGeng/Microbiota-D3), a genome-scale metabolic model of Streptococcus equinus. It holds 195 reactions and 217 genes.

- L-allo-threonine + NADP+ → L-2-amino-3-oxobutanoate + NADPH + H+ in the system. L-allo-threonine dehydrogenase, encoded by WP_045797971.1.
- 5-methoxycarbonylmethoxyU34-tRNA + S-Adenosyl-L-methionine → S-adenosyl-L-homocysteine + H+ + a 5-(methoxycarbonylmethoxy)-2'-O-methyluridine34 in tRNA in the system. tRNA (5-methoxycarbonylmethoxyuridine)-ribose methyltransferase, encoded by ACN0NP_RS02680.
- NADH + H+ + D-ribulose 5-phosphate → 1-deoxy-D-xylulose 5-phosphate + NAD+ + H2O in the system. D-ribulose 5-phosphate 1-dehydrogenase, encoded by WP_045797812.1. PMID 25326299.
- phosphate + sucrose 6F-phosphate ⇌ beta-D-fructofuranose 6-phosphate + alpha-D-glucopyranose 1-phosphate in the system. sucrose 6F-phosphate phosphorylase (EC 2.4.1.329), encoded by WP_045798573.1.
- beta-D-fructofuranose 6-phosphate ⇌ dihydroxyacetone + D-glyceraldehyde 3-phosphate in the system. fructose-6-phosphate aldolase, encoded by WP_045798289.1.
- methyl beta-D-glucoside 6-phosphate + H2O → beta-D-glucose 6-phosphate + methanol in the system. methyl beta-D-glucoside 6-phosphate glucohydrolase (EC 3.2.1.86), encoded by WP_021142385.1 or WP_045797863.1 or WP_045798479.1 or WP_045798515.1.
- 23S-rRNA-guanine-2069 + S-Adenosyl-L-methionine → 23S-rRNA-N7-methylguanine-2069 + S-adenosyl-L-homocysteine in the system. 23S rRNA m7G2069 methyltransferase (EC 2.1.1.264), encoded by WP_027968116.1.
- ADP + (S)-NADHX → AMP + NADH + H+ + phosphate in the system. (S)-NADHX dehydratase (EC 4.2.1.136), encoded by WP_045798139.1. PMID 21994945.
- ATP + 4-hydroxy-L-threonine → 4-phosphooxy-L-threonine + ADP + H+ in the system. 4-hydroxythreonine kinase, encoded by WP_045798541.1.
- ITP + H2O → IMP + diphosphate + H+ in the system. inosine triphosphate pyrophosphatase (EC 3.6.1.66, 3.6.1.9), encoded by ACN0NP_RS02735.
- GTP + H2O → GDP + H+ + phosphate in the system. GTPase;GTP triphosphatase;GTP phosphatase;GTP phosphohydrolase;GTPase, ribosome-stimulated (EC 3.6.5.1, 3.6.5.2, 3.6.5.3, 3.6.5.4, 3.6.5.5, 3.6.5.6, 3.6.1.15), encoded by typA or WP_004232868.1 or tuf or der or WP_045798073.1.
- ATP + sucrose ⇌ ADP + sucrose 6G-phosphate + H+ in the system. sucrose kinase, encoded by WP_045797883.1 or WP_045798256.1 or WP_045798268.1 or WP_045798393.1. PMID 21931163.
- arbutin-6-phosphate + H2O → beta-D-glucose 6-phosphate + hydroquinone in the system. arbutin 6-phosphate glucohydrolase;arbutin-6-phosphate glucohydrolase (EC 3.2.1.86), encoded by WP_021142385.1 or WP_033152502.1 or WP_045797863.1 or WP_045797969.1 or WP_045798194.1 or WP_045798479.1 or WP_045798515.1.
- ALLO-THR → acetaldehyde + glycine in the system. allothreonine acetaldehyde-lyase (glycine-forming), encoded by WP_045797963.1.
- DNA-3-methyladenines + H2O → 3-methyladenine + DNA with removed adenine mismatch leaving an AP site in the system. 3 methyl-adenine DNA glycosylase (EC 3.2.2.20), encoded by WP_099046272.1.
- FMN + H2O → phosphate + riboflavin in the system. FMN phosphatase (EC 3.1.3.102), encoded by WP_021142388.1 or WP_024343738.1 or WP_045797871.1.
- 4-nitrobenzaldehyde + NADPH + H+ → 4-nitrobenzyl alcohol + NADP+ in the system. 4-nitrobenzaldehyde reductase (EC 1.1.1.91), encoded by WP_045797834.1 or WP_045798029.1.
- Aminopeptidase-Substrates + H2O → Amino-Acids-20 + 2 H+ + C-terminal proteinogenic amino-acid residue in the system. aminopeptidase, encoded by WP_045798482.1.
- Exoaminopeptidase-Substrates + H2O → Amino-Acids-20 + 2 H+ + C-terminal proteinogenic amino-acid residue in the system. examinopeptidase, encoded by WP_045798323.1.
- -Gln- + S-Adenosyl-L-methionine → S-adenosyl-L-homocysteine + H+ + N(5)-methyl-L-glutamine residue in the system. protein-(glutamine-N5) methyltransferase (EC 2.1.1.297), encoded by WP_045797965.1.
- 3-sulfino-L-alanine + H2O → L-alanine + H+ + sulfite in the system. cysteine sulfinate desulfinase, encoded by WP_045798225.1.
- 2'-deoxyuridine in DNA + H2O → DNA with removed adenine mismatch leaving an AP site + uracil in the system. uracil-DNA glycosylase (EC 3.2.2.27), encoded by WP_045797992.1.
- NADP+ + L-serine → 2-aminomalonate semialdehyde + NADPH + H+ in the system. 3-hydroxy acid dehydrogenase, encoded by WP_045797971.1.
- H2O + XTP → diphosphate + H+ + XMP in the system. xanthosine triphosphate pyrophosphatase (EC 3.6.1.66), encoded by ACN0NP_RS02735.
- ammonium + ATP + XMP → AMP + GMP + diphosphate + 2 H+ in the system. xanthosine-5'-phosphate:ammonia ligase (AMP-forming), encoded by guaA.
- GMP + NADPH + 2 H+ → ammonium + IMP + NADP+ in the system. GMP reductase (EC 1.7.1.7), encoded by guaC.
- dITP + H2O → dIMP + diphosphate + H+ in the system. deoxyinosine triphosphate pyrophosphatase (EC 3.6.1.66), encoded by ACN0NP_RS02735.
- cytidine + GTP → CMP + GDP + H+ in the system. cytidine kinase (EC 2.7.1.213), encoded by WP_021141966.1.
- fumarate + L-aspartate → 2-iminosuccinate + H+ + succinate in the system. L-aspartate oxidase, encoded by WP_033153323.1.
- A(H2) + urocanate → an oxidized electron carrier + 3-(1H-imidazol-4-yl)propanoate in the system. urocanate reductase (EC 1.3.99.33), encoded by WP_045798468.1. PMID 23078170.
- beta-L-arabinofuranosyl-(1rarr2)-beta-L-arabinofuranose + H2O → 2 beta-L-arabinofuranose in the system. beta-L-arabinofuranosidase (EC 3.2.1.185), encoded by WP_045798293.1. PMID 21914802.
- Beta-Lactams + H2O → CPD-8550 + H+ in the system. carbapenemase;beta-lactamase;PSE-4 beta-lactamase;penicillinase (EC 3.5.2.6), encoded by WP_045798223.1.
- 13(S)-HPOTE + NADPH + H+ → 13(S)-HOT + NADP+ + H2O in the system. hydroperoxylinolenate reductase, encoded by WP_004232694.1. PMID 11418106.
- ATP + H2O → ADP + H+ + phosphate in the system. ATPase;ATP phosphatase;ATP triphosphatase (EC 3.6.1.15, 3.6.1.3), encoded by ychF.
- (2S,3R,4S)-4-hydroxy-L-isoleucine + NAD+ ⇌ (2S,3R)-2-amino-3-methyl-4-ketopentanoate + NADH + H+ in the system. 4-hydroxy-L-isoleucine dehydrogenase, encoded by WP_039697986.1. PMID 21069315.
- NAD+ + Primary-Alcohols ⇌ Aldehydes + NADH + H+ in the system. alcohol dehydrogenase (EC 1.1.1.1), encoded by adhE.
- 4-O-(6-O-phosphonato-beta-D-glucopyranosyl)-D-glucopyranose + H2O → D-glucose-6-phosphate + D-Glucose in the system. 6-phospho-beta-D-glucosyl-(1,4)-D-glucose glucohydrolase;6-phospho-beta-D-glucosyl-(1-4)-D-glucose glucohydrolase (EC 3.2.1.86), encoded by WP_033152502.1 or WP_045797969.1 or WP_045798194.1.
- D-Glucose + Hpr-pi-phospho-L-histidines → D-glucose-6-phosphate + -His- in the system. transport and phosphorylation of D-glucopyranose;transport and phosphorylation of D-glucose;D-glucopyranose PTS permease (EC 2.7.1.199), encoded by WP_021141459.1 or ACN0NP_RS06650 or ACN0NP_RS06655 or WP_021143311.1 or WP_045797859.1 or WP_045798196.1 or WP_045798220.1.
- (R)-NADPHX → (S)-NADPHX in the system. NADPHX epimerase (EC 5.1.99.6), encoded by WP_045798139.1. PMID 21994945.
- ADP + (S)-NADPHX → AMP + NADPH + H+ + phosphate in the system. (S)-NADPHX dehydratase (EC 4.2.1.136), encoded by WP_045798139.1. PMID 21994945.
- -Gly- + Reduced-flavodoxins + S-Adenosyl-L-methionine → 5'-deoxyadenosine + FMNH + -Gly(.)- + L-methionine + H+ in the system. pyruvate formate lyase activating enzyme;Pfl-activating enzyme (EC 1.97.1.4), encoded by WP_021142967.1.
- 5'-deoxyadenosine + H2O → adenine + 5-deoxy-D-ribose in the system. 5'-deoxyadenosine nucleosidase, encoded by WP_039691612.1.
- Ribonucleoside-Monophosphates + H2O → phosphate + Ribonucleosides in the system. UMP phosphatase;5'-nucleotidase;ribonucleoside monophosphate phosphohydrolase;nucleoside 5'-monophosphate phosphatase;5'-ribonucleotidase;pyrimidine nucleotidase (EC 3.1.3.5), encoded by ACN0NP_RS01495.
- L-serine → ammonium + pyruvate in the system. L-serine dehydratase;L-serine ammonia-lyase;serine deaminase;L-serine deaminase (EC 4.3.1.17), encoded by sdaAA.
- D-alanine + pyridoxal 5'-phosphate ⇌ pyridoxamine 5'-phosphate + pyruvate in the system. D-alanine transaminase, encoded by WP_045797963.1.
- DNA containing an apurinic/apyrimidinic site → 3-terminal-unsaturated-sugars + 5-Phospho-terminated-DNAs + H+ in the system. DNA-AP site lyase (EC 4.2.99.18), encoded by WP_045798069.1.
- 3-Hydroxy-Terminated-DNAs + 5-Phospho-terminated-DNAs + NAD+ → AMP + DNA-N + beta-nicotinamide D-ribonucleotide + H+ in the system. DNA ligase (EC 6.5.1.6, 6.5.1.2), encoded by WP_045798080.1.
- (2S)-2-amino-4-[(S)-methylsulfinyl]butanoic acid residue + Red-Thioredoxin → Ox-Thioredoxin + Protein-L-methionine + H2O in the system. protein-methionine-S-oxide reductase (EC 1.8.4.11), encoded by WP_045797665.1.
- ⇌. melibiose:H+/Na+/Li+ symporter, encoded by WP_027968423.1.
- ⇌. melibiose:H+/Na+/Li+ symporter, encoded by WP_027968423.1.
- NAcMur-Peptide-NAcGlc-Undecaprenols + H2O → D-alanine + NAcMur-4Peptide-NAcGlc-Undecaprenols in the system. D-Ala-D-Ala carboxypeptidase;DD carboxypeptidase;D,D-carboxypeptidase (EC 3.4.16.4), encoded by WP_045798223.1.
- L-amino acid tripeptide zwitterion + H2O → Amino-Acids-20 + DIPEPTIDES in the system. tripeptide aminopeptidase (EC 3.4.11.4), encoded by pepT.
- DNA-containing-diamino-hydro-formamidops + H2O → 2,6-diamino-4-hydroxy-5-(N-methyl)formamidopyrimidine + DNA with removed adenine mismatch leaving an AP site in the system. DNA-formamidopyrimidine glycosylase (EC 3.2.2.23), encoded by WP_045797668.1.
- 6-deoxy-alpha-L-mannopyranoside + H2O → beta-L-rhamnopyranose + Non-Rhamonsylated-Rhamnosyl-Acceptors in the system. alpha-L-rhamnosidase (EC 3.2.1.40), encoded by WP_045797721.1 or WP_045797730.1.
- Beta-D-glucosides + H2O → D-Glucose + Non-Glucosylated-Glucose-Acceptors in the system. beta-glucosidase;beta-D-glucoside glucohydrolase (EC 3.2.1.21), encoded by WP_045797720.1.
- L-methionine-(S)-S-oxide + Red-Thioredoxin → L-methionine + Ox-Thioredoxin + H2O in the system. methionine-S-sulfoxide reductase;methionine sulfoxide reductase (EC 1.8.4.13), encoded by WP_045797665.1.
- Alpha-D-Galactosides + H2O → alpha-D-galactopyranose + Non-Galactosylated-Galactose-Acceptors in the system. alpha-galactosidase (EC 3.2.1.22), encoded by WP_045797883.1 or WP_045798256.1 or WP_045798268.1 or WP_045798393.1.
- ATP + D-lysine + UDP-N-acetyl-alpha-D-muramoyl-L-alanyl-D-glutamate → ADP + UDP-N-acetyl-alpha-D-muramoyl-L-alanyl-gamma-D-glutamyl-Nepsilon-D-lysine + H+ + phosphate in the system. UDP-N-acetylmuramoyl-L-alanyl-D-glutamate--D-lysine ligase (EC 6.3.2.37), encoded by WP_045797642.1.
- UDP-alpha-D-galactose + di-trans,octa-cis-undecaprenyl phosphate ⇌ alpha-D-galactosyl-diphosphoundecaprenol + UMP in the system. undecaprenyl-phosphate galactose phosphotransferase (EC 2.7.8.6), encoded by WP_045798013.1.
- a tRNA uridine55 → a pseudouridine55 in tRNA in the system. tRNA pseudouridine55 synthase (EC 5.4.99.25), encoded by WP_045797887.1.
- 23S-rRNA-uridine955-2504-2580 → 23S-rRNA-pseudouridine955-2504-2580 in the system. 23S rRNA pseudouridine955/2504/2580 synthase (EC 5.4.99.24), encoded by WP_045798308.1.
- 23S-rRNA-uridine1911-1915-1917 → 23S-rRNA-pseudouridine1911-1915-1917 in the system. 23S rRNA pseudouridine1911/1915/1917 synthase (EC 5.4.99.23), encoded by ACN0NP_RS00945 or WP_045797973.1.
- 23S-rRNA-uridine2604 → 23S-rRNA-pseudouridine2604 in the system. 23S rRNA pseudouridine2604 synthase (EC 5.4.99.21), encoded by ACN0NP_RS02705.
- 16S-rRNA-uridine516 → 16S-rRNA-pseudouridine516 in the system. 16S rRNA pseudouridine516 synthase (EC 5.4.99.19), encoded by WP_045797767.1 or WP_045798116.1.
- ATP + Protein-Tyrosines → ADP + H+ + L-tyrosine-phosphate residue in the system. tyrosine kinase;tyrosine-protein kinase;protein-tyrosine kinase (EC 2.7.10.2, 2.7.12.1, 2.7.10.1), encoded by WP_045798014.1.
- L-methionine-(R)-S-oxide + Red-Thioredoxin → L-methionine + Ox-Thioredoxin + H2O in the system. methionine sulfoxide reductase;methionine-(R)-sulfoxide reductase (EC 1.8.4.14), encoded by ACN0NP_RS08055.
- (2Z,6E)-farnesyl diphosphate + 9 isopentenyl diphosphate ⇌ omega, mono-trans,deca-cis-dodecaprenyl diphosphate + 9 diphosphate in the system. (2Z,6E)-farnesyl diphosphate mono-trans,poly-cis-dodecaprenyl diphosphate synthase (EC 2.5.1.88), encoded by WP_045798244.1.
- S-Adenosyl-L-methionine + an adenine22 in tRNA → S-adenosyl-L-homocysteine + H+ + N1-methyladenine22 in tRNA in the system. tRNA (adenine22-N1)-methyltransferase (EC 2.1.1.217), encoded by WP_045798562.1.
- Cytidine-34-tRNAs + S-Adenosyl-L-methionine → 2-O-Methylcytidine-34-tRNAs + S-adenosyl-L-homocysteine + H+ in the system. tRNA (cytidine-2'-O)-ribose methyltransferase (EC 2.1.1.207), encoded by ACN0NP_RS02680.
- N-Substituted-Aminoacyl-tRNA + H2O → N-Substituted-Amino-Acids + H+ + an uncharged tRNA in the system. peptidyl-tRNA hydrolase (EC 3.1.1.29), encoded by WP_021143396.1.
- Guanine37-in-tRNA + S-Adenosyl-L-methionine → S-adenosyl-L-homocysteine + H+ + an N1-methylguanine37 in tRNA in the system. tRNA (guanine37-N1)-methyltransferase;tRNA m1G37 methyltransferase (EC 2.1.1.228), encoded by WP_045797808.1.
- a tRNA uridine38-40 → a pseudouridine38-40 in tRNA in the system. tRNA pseudouridine38-40 synthase (EC 5.4.99.12), encoded by truA.
- NADPH + H+ + a tRNA containing uridine → NADP+ + a tRNA containing 5,6-dihydrouridine in the system. tRNA-dihydrouridine synthase;tRNA-dihydrouridine16 synthase, encoded by dusB. PMID 11983710.
- 5-carbo-me-ami-me-ur-34-tRNALeu + S-Adenosyl-L-methionine → 5-CarboxyMeAmMe-2-O-MeU34-tRNALeu + S-adenosyl-L-homocysteine + H+ in the system. tRNA (5-carboxymethylaminomethyluridine)-ribose methyltransferase (EC 2.1.1.207), encoded by ACN0NP_RS02680.
- D-aminoacyl-tRNAs + H2O → D-Amino-Acids + H+ + an uncharged tRNA in the system. D-aminoacyl-tRNA deacylase (EC 3.1.1.96), encoded by WP_021141556.1.
- ATP + H2O → ADP + H+ + phosphate in the system. transport of phosphate (EC 7.3.2.1), encoded by pstA or pstC or WP_045797897.1.
- ATP + H2O → ADP + H+ + phosphate in the system. Transport of L-Ala-D-Glu-meso-A2pm, encoded by ACN0NP_RS06510 or WP_021142590.1 or WP_021142591.1 or WP_024343852.1 or WP_024344766.1 or ACN0NP_RS06520 or WP_033152096.1 or WP_033152098.1 or WP_045797766.1.
- ATP + H2O → ADP + H+ + phosphate in the system. Na+ ABC efflux transporter (EC 7.2.2.4), encoded by WP_045797762.1 or WP_045798198.1 or WP_045798215.1 or WP_045798302.1.
- FORMYL-THF-GLU-N + L-methionyl-tRNA(fMet) → N-formyl-L-methionyl-tRNA(fMet) + H+ + H4PteGlun in the system. 10-formyltetrahydrofolate:L-methionyl-tRNAfMet N-formyltransferase (EC 2.1.2.9), encoded by fmt.
- L-cysteine + Unsulfurated-Sulfur-Acceptors → L-alanine + S-sulfanyl-[sulfur acceptor] in the system. cysteine desulfurtrase;cysteine desulfurase;L-cysteine desulfurase (EC 2.8.1.7), encoded by WP_024343899.1 or WP_045798225.1.
- Hpr-pi-phospho-L-histidines + N-Acetyl-D-glucosamine → -His- + N-Acetyl-D-glucosamine 6-phosphate in the system. N-acetyl-D-galactosamine PTS;N-acetylglucosamine PTS permease;N-acetyl-D-glucosamine PTS permease (EC 2.7.1.193), encoded by WP_021141459.1 or ACN0NP_RS06650 or ACN0NP_RS06655 or WP_045798220.1 or WP_045798281.1. PMID 17933912, 8969209.
- →. adenine transporter, encoded by WP_045798219.1.
- ⇌. transport of succinate;succinate:H+ symporter;succinate transporter, encoded by WP_039692036.1.
- H+ + H2O + [tRNAArg2]-adenosine34 → ammonium + Hypoxanthine-37-In-tRNA-Alanines in the system. tRNA adenosine34 deaminase, encoded by WP_021143245.1.
- ATP + H2O → ADP + H+ + phosphate in the system. putrescine/spermidine ABC transporter, encoded by ACN0NP_RS00430 or ACN0NP_RS00435 or WP_024344006.1 or ACN0NP_RS04590 or WP_045797856.1 or WP_045798058.1.
- 16S-rRNA-cytosine1407 + S-Adenosyl-L-methionine → 16S-rRNA-5-O-methylcytosine1407 + S-adenosyl-L-homocysteine + H+ in the system. 16S rRNA m5C1407 methyltransferase (EC 2.1.1.178), encoded by WP_045797894.1.
- cyclic di-3',5'-adenylate + H2O → 5'-O-phosphonoadenylyl-(3'rarr5')-adenosine + H+ in the system. cyclic-di-AMP phosphodiesterase, encoded by WP_045798358.1.
- 5'-O-phosphonoadenylyl-(3'rarr5')-adenosine + H2O → 2 AMP + H+ in the system. pApA hydrolase, encoded by WP_045797723.1.
- ATP + oleate → ADP + oleoyl phosphate in the system. oleate kinase, encoded by ACN0NP_RS07665 or WP_021141652.1 or WP_021142488.1 or WP_045798235.1.
- ATP + Fatty-Acids → ADP + Acyl-Phosphates in the system. fatty acid kinase, encoded by WP_021141652.1.
- 16S rRNA cytosine + S-Adenosyl-L-methionine → 16S-rRNA-2-O-methylcytidine1402 + S-adenosyl-L-homocysteine + H+ in the system. 16S rRNA 2'-O-ribose C1402 methyltransferase (EC 2.1.1.198), encoded by WP_027968441.1.
- 2 Reduced-2Fe-2S-Ferredoxins + 2 S-Adenosyl-L-methionine + 16S -rRNA adenine → S-adenosyl-L-homocysteine + 5'-deoxyadenosine + L-methionine + 2 Oxidized-2Fe-2S-Ferredoxins + 2-O-methyladenosine1067 in 23S rRNA in the system. tRNA m2A37 methyltransferase, encoded by rlmN.
- 16S-rRNA-adenine1518-adenine1519 + 4 S-Adenosyl-L-methionine → 16S-rRNA-N6-dimethyladenine1518-1519 + 4 S-adenosyl-L-homocysteine + 4 H+ in the system. 16S rRNA m62A1518,m62A1519 dimethyltransferase (EC 2.1.1.182), encoded by rsmA.
- Branched-L-arabinans + H2O → Alpha-1-3-Branched-Arabinans + alpha-L-arabinofuranose in the system. 1,2-alpha-L-arabinofuranosidase (EC 3.2.1.55), encoded by WP_039697691.1.
- Alpha-1-3-Branched-Arabinans + H2O → 1-5-L-Arabinooligosaccharides + alpha-L-arabinofuranose in the system. arabinan (1rarr3)-alpha-L-arabinofuranosidase;1,3-alpha-L-arabinofuranosidase (EC 3.2.1.55), encoded by WP_039697691.1.
- 16S rRNA cytosine + S-Adenosyl-L-methionine → 16S-rRNA-N4-methylcytidine1402 + S-adenosyl-L-homocysteine + H+ in the system. 16S rRNA m4C1402 methyltransferase (EC 2.1.1.199), encoded by WP_045798192.1.
- 16S-rRNA-cytosine967 + S-Adenosyl-L-methionine → 16S-rRNA-5-O-methylcytosine967 + S-adenosyl-L-homocysteine + H+ in the system. 16S rRNA m5C967 methyltransferase (EC 2.1.1.176), encoded by WP_045798181.1.
- 23S-rRNA-adenine-2503 + 2 Reduced-2Fe-2S-Ferredoxins + 2 S-Adenosyl-L-methionine → 23S-rRNA-2-methyladenine2503 + S-adenosyl-L-homocysteine + 5'-deoxyadenosine + L-methionine + 2 Oxidized-2Fe-2S-Ferredoxins in the system. 23S rRNA m2A2503 methyltransferase (EC 2.1.1.192), encoded by rlmN.
- ATP + H2O → ADP + H+ + phosphate in the system. lanthionine ABC transporter, encoded by WP_004232799.1 or ACN0NP_RS07590 or WP_045797685.1 or WP_045797838.1 or WP_045797841.1 or WP_045797988.1 or WP_045797989.1 or WP_045798063.1 or WP_045798189.1 or WP_045798190.1 or WP_045798539.1.
- 23S-rRNA-uracil-1939 + S-Adenosyl-L-methionine → 23S-rRNA 5-methyluridine + S-adenosyl-L-homocysteine + H+ in the system. 23S rRNA m5U1939 methyltransferase (EC 2.1.1.190), encoded by WP_045797759.1 or WP_045798174.1.
- →. putative inorganic phosphate export protein, encoded by WP_045798204.1.
- 16S-rRNA-cytidine1409 + S-Adenosyl-L-methionine → 16S-rRNA-2-O-methylcytidine1409 + S-adenosyl-L-homocysteine + H+ in the system. 16S rRNA (cytidine1409-2'-O)-methyltransferase (EC 2.1.1.227), encoded by ACN0NP_RS07650.
- →. transport of ammonium, encoded by ACN0NP_RS02475.
- →. deoxycholate efflux pump, encoded by WP_045797701.1 or WP_045798497.1.
- 23S-rRNA-guanine-2551 + S-Adenosyl-L-methionine → 2-O-methylguanosine2251 in 23S rRNA + S-adenosyl-L-homocysteine + H+ in the system. 23S rRNA 2'-O-ribose G2251 methyltransferase (EC 2.1.1.185), encoded by rlmB.
- ⇌. chloride:H+ antiporter;chloride:H+ antiporter ClcA, encoded by WP_045797857.1.
- 23S-rRNA-cytosine-1962 + S-Adenosyl-L-methionine → 23S-rRNA-5-methylcytosine1962 + S-adenosyl-L-homocysteine + H+ in the system. 23S rRNA m5C1962 methyltransferase (EC 2.1.1.191), encoded by WP_024343893.1.
- →. nitroimidazole export, encoded by WP_045798416.1.
- 23S-rRNA-guanine-2445 + S-Adenosyl-L-methionine → 23S-RRNA-N2-METHYLGUANINE2445 + S-adenosyl-L-homocysteine + H+ in the system. 23S rRNA m2G2445 methyltransferase (EC 2.1.1.173), encoded by WP_027968116.1.
- 23S-rRNA-cytidine-1920 + S-Adenosyl-L-methionine → 23S-rRNA-2-O-methylcytidine1920 + S-adenosyl-L-homocysteine + H+ in the system. 23S rRNA (cytidine1920-2'-O)-methyltransferase (EC 2.1.1.226), encoded by ACN0NP_RS07650.
- ATP + H2O → ADP + H+ + phosphate in the system. N-acetyl-DL-methionine transport, encoded by ftsE or ACN0NP_RS02925 or WP_024343614.1 or WP_045797968.1 or WP_045798509.1.
- ATP + H2O → ADP + H+ + phosphate in the system. transport of L-valine (EC 7.4.2.2), encoded by ACN0NP_RS02515 or ACN0NP_RS02520 or ACN0NP_RS02510 or WP_045797648.1.
- ATP + H2O → ADP + H+ + phosphate in the system. maltose ABC transporter (EC 7.5.2.1), encoded by ACN0NP_RS01255 or ACN0NP_RS01250.
- →. Fe2+ transporter, encoded by WP_045798141.1.
- ATP + H2O → ADP + H+ + phosphate in the system. L-phenylalanine transport;transport of L-phenylalanine (EC 7.4.2.2), encoded by ACN0NP_RS02515 or ACN0NP_RS02520 or ACN0NP_RS02510 or WP_045797648.1.
- ⇌. Fe2+:H+ symporter, encoded by WP_045798151.1.
- ATP + H2O → ADP + H+ + phosphate in the system. ATP phosphohydrolase (H+/K+-exchanging), encoded by WP_045798036.1.
- ⇌. branched chain amino acid transporter BrnQ, encoded by WP_045798510.1.
- ATP + H2O → ADP + H+ + phosphate in the system. transport of L-glutamate (EC 7.4.2.1), encoded by ACN0NP_RS07595 or ACN0NP_RS02095 or WP_043895059.1.
- ATP + H2O → ADP + H+ + phosphate in the system. L-cystine ABC transporter, encoded by WP_004232799.1 or ACN0NP_RS07590 or WP_045797685.1 or WP_045797838.1 or WP_045797841.1 or WP_045797988.1 or WP_045797989.1 or WP_045798063.1 or WP_045798189.1 or WP_045798190.1 or WP_045798539.1.
- ⇌. transport of L-aspartate;L-aspartate:H+ symporter;aspartate transport, encoded by WP_039692036.1.
- ATP + H2O → ADP + H+ + phosphate in the system. maltotriose ABC transporter (EC 7.5.2.1), encoded by ACN0NP_RS01255 or ACN0NP_RS01250.
- ⇌. dipeptide transport;transport of a dipeptide, encoded by WP_045798564.1.
- ATP + H2O → ADP + H+ + phosphate in the system. transport of ferric enterobactin, encoded by ACN0NP_RS05330 or WP_045797638.1 or WP_045797641.1.
- ATP + H2O → ADP + H+ + phosphate in the system. transport of L-aspartate (EC 7.4.2.1), encoded by ACN0NP_RS07595 or ACN0NP_RS02095 or WP_043895059.1.
- GLUM + Hpr-pi-phospho-L-histidines → D-Glucosamine phosphate + -His- in the system. D-glucosamine PTS permease (EC 2.7.1.191), encoded by WP_021141459.1 or ACN0NP_RS06650 or ACN0NP_RS06655 or WP_045798220.1 or WP_045798281.1.
- ⇌. methyl-alpha-D-galactpyranoside transport, encoded by WP_027968423.1.
- ⇌. xanthine:H+ symporter XanQ;xanthine:H+ symporter XanP, encoded by WP_024344154.1.
- ATP + H2O → ADP + H+ + phosphate in the system. putrescine/spermidine ABC transporter;transport of putresince, encoded by ACN0NP_RS00430 or ACN0NP_RS00435 or WP_024344006.1 or ACN0NP_RS04590 or WP_045797856.1 or WP_045798058.1.
- ⇌. serine/threonine:Na+ symporter, encoded by WP_045798511.1.
- ATP + H2O → ADP + H+ + phosphate in the system. Cu+ exporting P-type ATPase, encoded by WP_045798206.1.
- ATP + H2O → ADP + H+ + phosphate in the system. methionine transport, encoded by ftsE or ACN0NP_RS02925 or WP_024343614.1 or WP_045797968.1 or WP_045798509.1.
- ATP + H2O → ADP + H+ + phosphate in the system. cefoperazone ABC exporter (EC 7.6.2.2), encoded by WP_045798418.1.
- 2-O-(alpha-D-mannosyl)-D-glycerate + Hpr-pi-phospho-L-histidines → 2-O-(6-phospho-alpha-D-mannosyl)-D-glycerate + -His- in the system. 2-O-alpha-mannosyl-D-glycerate specific PTS enzyme II (EC 2.7.1.195), encoded by WP_039698122.1.
- ⇌. fumarate transporter;transport of fumarate, encoded by WP_039692036.1.
- ⇌. urate:H+ symporter, encoded by WP_024344154.1.
- ATP + H2O → ADP + H+ + phosphate in the system. L-methionine S-oxide transport, encoded by ftsE or ACN0NP_RS02925 or WP_024343614.1 or WP_045797968.1 or WP_045798509.1.
- ATP + H2O → ADP + H+ + phosphate in the system. transport of beta-D-galactose, encoded by WP_024344060.1.
- →. nalidixate efflux pump, encoded by WP_045797701.1 or WP_045798497.1.
- ATP + H2O → ADP + H+ + phosphate in the system. D-cystine ABC transporter, encoded by WP_004232799.1 or ACN0NP_RS07590 or WP_045797685.1 or WP_045797838.1 or WP_045797841.1 or WP_045797988.1 or WP_045797989.1 or WP_045798063.1 or WP_045798189.1 or WP_045798190.1 or WP_045798539.1.
- salicin + Hpr-pi-phospho-L-histidines → salicin 6-phosphate + -His- in the system. transport and phosphorylation of salicin;transport of salicin (EC 2.7.1.199), encoded by WP_021143311.1 or WP_045797859.1 or WP_045798196.1 or WP_045798478.1.
- salicin 6-phosphate + H2O → salicyl alcohol + beta-D-glucose 6-phosphate in the system. salicin 6-phosphate glucohydrolase (EC 3.2.1.86), encoded by WP_045797969.1.
- ATP + H2O → ADP + H+ + phosphate in the system. homocystine ABC transporter, encoded by WP_004232799.1 or ACN0NP_RS07590 or WP_045797685.1 or WP_045797838.1 or WP_045797841.1 or WP_045797988.1 or WP_045797989.1 or WP_045798063.1 or WP_045798189.1 or WP_045798190.1 or WP_045798539.1.
- ⇌. branched chain amino acid transporter BrnQ, encoded by WP_045798510.1.
- ATP + H2O → ADP + H+ + phosphate in the system. djenkolate ABC transporter, encoded by WP_004232799.1 or ACN0NP_RS07590 or WP_045797685.1 or WP_045797838.1 or WP_045797841.1 or WP_045797988.1 or WP_045797989.1 or WP_045798063.1 or WP_045798189.1 or WP_045798190.1 or WP_045798539.1.
- ATP + H2O → ADP + H+ + phosphate in the system. transport of glycerol-3-phosphate, encoded by WP_021141511.1 or WP_045798262.1.
- ATP + H2O → ADP + H+ + phosphate in the system. Zn2+-exporting ATPase, encoded by WP_045798131.1.
- ⇌. melibionate:H+ symporter, encoded by WP_027968423.1.
- →. flavin mononucleotide (FMN) export, encoded by WP_045798043.1 or WP_045798335.1.
- 2-Deoxy-D-glucose + Hpr-pi-phospho-L-histidines → 2-deoxy-D-glucose 6-phosphate + -His- in the system. 2-deoxy-D-glucose PTS permease (EC 2.7.1.199), encoded by WP_021141459.1 or ACN0NP_RS06650 or ACN0NP_RS06655 or WP_045798220.1.
- ATP + H2O → ADP + H+ + phosphate in the system. maltotetraose ABC transporter (EC 7.5.2.1), encoded by ACN0NP_RS01255 or ACN0NP_RS01250.
- ATP + H2O → ADP + H+ + phosphate in the system. transport of ferric dicitrate, encoded by WP_045797639.1.
- ⇌. K+ transporter Kup;K+ transporter TrkH;K+ transporter TrkG, encoded by ACN0NP_RS02695.
- ⇌. methyl-alpha-D-galactpyranoside transport, encoded by WP_027968423.1.
- DNA-With-GO + H2O → 7,8-dihydro-8-oxoguanine + DNA with removed adenine mismatch leaving an AP site in the system. 7,8-dihydro-8-oxoguanine DNA glycosylase (EC 3.2.2.23), encoded by WP_045797668.1.
- ⇌. transport of a tripeptide, encoded by WP_045798564.1.
- ATP + H2O → ADP + H+ + phosphate in the system. calmodulin-stimulated calcium-ATPase;plastid envelope ATPase;calcium-transporting ATPase;plasma membrane calcium-transporting ATPase;plasma membrane Ca2+-ATPase, encoded by WP_021142765.1.
- D-Mannose + Hpr-pi-phospho-L-histidines → D-mannose-6-phosphate + -His- in the system. D-mannose PTS permease (EC 2.7.1.191), encoded by WP_021141459.1 or ACN0NP_RS06650 or ACN0NP_RS06655 or WP_045798220.1.
- ⇌. melibiose:H+ symporter;melibiose:H+/Na+/Li+ symporter, encoded by WP_027968423.1.
- (2R,3S)-3-isopropylmalate + NAD+ → 4-methyl-2-oxopentanoate + CO2 + NADH in the system. beta-isopropylmalate dehydrogenase;3-isopropylmalate dehydrogenase (decarboxylating) (EC 1.1.1.85), encoded by WP_021141968.1.
- ATP + H2O → ADP + H+ + phosphate in the system. transport of a glycerophosphodiester, encoded by WP_021141511.1 or WP_045798262.1.
- →. CCCP efflux pump, encoded by WP_045797701.1 or WP_045798497.1.
- ATP + H2O → ADP + H+ + phosphate in the system. diaminopimelate ABC transporter, encoded by WP_004232799.1 or ACN0NP_RS07590 or WP_045797685.1 or WP_045797838.1 or WP_045797841.1 or WP_045797988.1 or WP_045797989.1 or WP_045798063.1 or WP_045798189.1 or WP_045798190.1 or WP_045798539.1.
- →. flavin adenine dinucleotide (FAD) export, encoded by WP_045798043.1 or WP_045798335.1.
- Chitobiose + Hpr-pi-phospho-L-histidines → N,N'-diacetylchitobiose 6'-phosphate + -His- in the system. transport and phosphorylation of chitobiose (EC 2.7.1.196), encoded by WP_039690625.1 or WP_045798275.1.
- ⇌. branched chain amino acid transporter BrnQ, encoded by WP_045798510.1.
- ATP + H2O → ADP + H+ + phosphate in the system. transport of L-leucine;L-leucine transport (EC 7.4.2.2), encoded by ACN0NP_RS02515 or ACN0NP_RS02520 or ACN0NP_RS02510 or WP_045797648.1.
- ATP + H2O → ADP + H+ + phosphate in the system. transport of L-isoleucine (EC 7.4.2.2), encoded by ACN0NP_RS02515 or ACN0NP_RS02520 or ACN0NP_RS02510 or WP_045797648.1.
- Reduced-flavodoxins + Ribonuc-tri-P-reductases-inactive + S-Adenosyl-L-methionine → 5'-deoxyadenosine + FMNH + L-methionine + H+ + Ribonuc-tri-P-reductases-active in the system. ribonucleoside triphosphate reductase activase, encoded by nrdG.
- ATP + H2O → ADP + H+ + phosphate in the system. methionine transport, encoded by ftsE or ACN0NP_RS02925 or WP_024343614.1 or WP_045797968.1 or WP_045798509.1.
- ⇌. Mn2+:H+ symporter, encoded by WP_045798151.1.
- ATP + H2O → ADP + H+ + phosphate in the system. transport of methyl-beta-D-galactoside, encoded by WP_024344060.1.
- →. S-methyl-L-methionine transporter, encoded by WP_045797848.1.
- ATP + H2O → ADP + H+ + phosphate in the system. transport of L-glutamine (EC 7.4.2.1), encoded by ACN0NP_RS06450 or WP_021142621.1 or ACN0NP_RS01210 or WP_024344173.1 or ACN0NP_RS04585 or WP_045797769.1 or WP_045797774.1 or WP_045797840.1 or WP_045798229.1 or WP_045798311.1 or WP_080703496.1.
- ⇌. fosfomycin:H+ antiporter, encoded by WP_021142884.1.
- GTP + uridine → GDP + H+ + UMP in the system. uridine kinase (EC 2.7.1.48), encoded by WP_021141966.1.
- ATP + H2O → ADP + H+ + phosphate in the system. transport of lipopolysaccharide, encoded by WP_027968774.1 or WP_045798210.1.
- a nascent peptidoglycan (meso-DAP containing) → a mature peptidoglycan strand with 1,6-anhydro-MurNAc terminus + a nascent peptidoglycan (meso-DAP containing) with GlcNAc terminus in the system. endolytic murein transglycosylase (EC 4.2.2.n2), encoded by WP_045798521.1.
- phosphate + Purine-Ribonucleosides ⇌ Purine-Bases + alpha-D-ribose-1-phosphate in the system. purine nucleoside phosphorylase;purine-nucleoside:phosphate ribosyltransferase (EC 2.4.2.1), encoded by WP_004231324.1 or WP_024344726.1.
- Peptidylproline (omega=180) ⇌ Peptidylproline (omega=0) in the system. peptidyl-prolyl cis-trans isomerase;Peptidyl-prolyl cis-trans isomerase B (EC 5.2.1.8), encoded by WP_045797660.1 or WP_045798231.1 or WP_080703490.1.
- A(H2) + L-selenocysteine → an oxidized electron carrier + L-alanine + 2 H+ + selenide in the system. selenocysteine lyase (EC 4.4.1.16), encoded by WP_045798225.1.
- ATP + Nucleoside-Diphosphates → ADP + Nucleoside-Triphosphates in the system. ribonucleoside-diphosphate kinase;nucleoside diphosphate kinase (EC 2.7.4.6), encoded by ndk.
- 3-[(7'-methylsulfanyl)heptyl]malate + NAD+ → CO2 + 10-(methylsulfanyl)-2-oxodecanoate + NADH in the system. methylthioalkylmalate dehydrogenase (EC 1.1.1.85), encoded by WP_021141968.1.
- 3-[(6'-methylsulfanyl)hexyl]malate + NAD+ → CO2 + 9-(methylsulfanyl)-2-oxononanoate + NADH in the system. methylthioalkylmalate dehydrogenase (EC 1.1.1.85), encoded by WP_021141968.1.
- 3-[(5'-methylsulfanyl)pentyl]malate + NAD+ → CO2 + 8-(methylsulfanyl)-2-oxooctanoate + NADH in the system. methylthioalkylmalate dehydrogenase (EC 1.1.1.85), encoded by WP_021141968.1.
- 3-[(4'-methylsulfanyl)butyl]malate + NAD+ → CO2 + 7-(methylsulfanyl)-2-oxoheptanoate + NADH in the system. methylthioalkylmalate dehydrogenase (EC 1.1.1.85), encoded by WP_021141968.1.
- 3-[(3'-methylsulfanyl)propyl]malate + NAD+ → CO2 + 6-(methylsulfanyl)-2-oxohexanoate + NADH in the system. methylthioalkylmalate dehydrogenase (EC 1.1.1.85), encoded by WP_021141968.1.
- O-succinyl-L-homoserine + H2O → 2-oxobutanoate + ammonium + H+ + succinate in the system. O-succinylhomoserine lyase, encoded by WP_021142950.1.
- acetyl-CoA + Maltose → CoA + 6-O-acetyl-alpha-D-glucopyranosyl-(1rarr4)-D-glucose in the system. maltose O-acetyltransferase (EC 2.3.1.79), encoded by WP_045797920.1.
- p-nitrophenyl-alpha-L-rhamnopyranoside + H2O → beta-L-rhamnopyranose + 4-nitrophenol + H+ in the system. pNP-alpha-L-rhamnoside alpha-L-rhamnosidase (EC 3.2.1.40), encoded by WP_045797721.1 or WP_045797730.1.
- hesperidin + H2O → hesperitin-7-O-beta-D-glucoside + beta-L-rhamnopyranose in the system. hesperidin alpha-L-rhamnosidase (EC 3.2.1.40), encoded by WP_045797721.1 or WP_045797730.1.
- naringin + H2O → beta-L-rhamnopyranose + prunin in the system. naringin alpha-L-rhamnosidase (EC 3.2.1.40), encoded by WP_045797721.1 or WP_045797730.1.
- NAD(P)+ + L-quinate → 3-dehydroquinate + NADH-P-OR-NOP + H+ in the system. quinate dehydrogenase (EC 1.1.1.282), encoded by ACN0NP_RS01030.
- glyoxal + NADH-P-OR-NOP + H+ → glycolaldehyde + NAD(P)+ in the system. glyoxal reductase (EC 1.1.1.91), encoded by WP_045797834.1 or WP_045798029.1.
- ETR-Quinones + NADH-P-OR-NOP + H+ → ETR-Quinols + NAD(P)+ in the system. quinone oxidoreductase;quinone reductase;NAD(P)H:quinone oxidoreductase;NAD(P)H dehydrogenase (quinone) (EC 1.6.5.2), encoded by WP_045798103.1 or WP_045798538.1.